One subsystem of AGORA2 Salmonella enterica subsp enterica serovar Montevideo str SARB30, a genome-scale metabolic model of Salmonella enterica subsp enterica serovar Montevideo str SARB30, version 2.01: 13 reactions and 35 genes.

1. 2-Hydroxy-3-oxoadipate glyoxylate-lyase (carboxylating)
   2-Hydroxy-3-oxoadipate + CO2 ⇌ 2-Oxoglutarate + glyoxylate + H+  (cytosol)
   Genes: SEEM030_RS24815

2. glyoxalate carboligase, EC 4.1.1.47
   2 glyoxylate + H+ → 2-Hydroxy-3-oxopropanoate + CO2  (cytosol)
   Genes: SEEM030_RS35525 or WP_001096868.1

3. hydroxypyruvate isomerase, EC 5.3.1.22
   3-hydroxypyruvate ⇌ 2-Hydroxy-3-oxopropanoate  (cytosol)
   Genes: SEEM030_RS35520 or WP_000943595.1 or SEEM030_RS38330

4. tartronate semialdehyde reductase irreversible
   2-Hydroxy-3-oxopropanoate + H+ + NADH → D-glycerate + NAD+  (cytosol)
   Genes: (WP_000765810.1 or SEEM030_RS29480 or WP_000178106.1 or SEEM030_RS35515) or (SEEM030_RS35515 or WP_000178106.1 or WP_000765810.1 or SEEM030_RS29480)

5. Glycerate Kinase, EC 2.7.1.165, 2.7.1.31
   ATP + D-glycerate → D-Glycerate 2-phosphate + ADP + H+  (cytosol)
   Genes: WP_000789740.1 or SEEM030_RS35125 or SEEM030_RS43225

6. tartronate semialdehyde reductase, NADP, EC 1.1.1.60
   2-Hydroxy-3-oxopropanoate + H+ + NADPH ⇌ D-glycerate + NADP+  (cytosol)
   Genes: (WP_000178106.1 or SEEM030_RS35515 or SEEM030_RS29480 or WP_000765810.1) or (SEEM030_RS35515 or WP_000178106.1 or WP_000765810.1 or SEEM030_RS29480)

7. Glyoxylate Oxidase
   glyoxylate + H2O + NAD+ → 2 H+ + NADH + oxalate(2-)  (cytosol)
   Genes: WP_001097675.1 or WP_001075649.1 or WP_000153505.1 or WP_000183988.1 or SEEM030_RS28670

8. Glyoxylate synthase, reversible, EC 2.3.3.9
   CoA + H+ + L-malate ⇌ Acetyl-CoA + glyoxylate + H2O  (cytosol)
   Genes: 749947.3.3323_44.peg

9. formamidase, EC 3.5.1.49
   Formamide + H2O → Formate + Ammonium  (cytosol)

10. Formate Dehydrogenase, EC 1.2.1.2
   Formate + NAD+ → CO2 + NADH  (cytosol)
   Genes: SEEM030_RS40895 or (SEEM030_RS0124035 or SEEM030_RS0124030) or SEEM030_RS40900 or (SEEM030_RS0123925 or SEEM030_RS0123920) or SEEM030_RS39505 or SEEM030_RS39500 or SEEM030_RS39495

11. lacaldehyde reductase (S-propane-1,2-diol forming), EC 1.1.1.77
   H+ + (S)-lactaldehyde + NADH ⇌ (S)-propane-1,2-diol + NAD+  (cytosol)
   Genes: (WP_000009253.1 or SEEM030_RS27900 or WP_000013550.1) or (SEEM030_RS27900 or WP_000013550.1 or WP_000009253.1)

12. Phosphoglycolate Phosphatase, EC 3.1.3.18
   2-phosphonatoglycolate(3-) + H2O → glycolate + phosphate  (cytosol)
   Genes: WP_000359650.1 or SEEM030_RS27065

13. L(+)-tartrate dehydratase, EC 4.2.1.32
   L-tartrate → H2O + Oxaloacetate  (cytosol)
   Genes: SEEM030_RS30000 or SEEM030_RS30005

Subsystem: Glyoxylate and dicarboxylate metabolism